Cardiolipin Biosynthesis CL(a-13:0/i-19:0/i-21:0/i-13:0)[rac] (SMP0468717)

Organism: Homo sapiens
Category: Metabolite Pathway / Metabolic

Summary
Cardiolipin (CL) is an important component of the inner mitochondrial membrane where it constitutes about 20% of the total lipid composition. It is essential for the optimal function of numerous enzymes that are involved in mitochondrial energy metabolism (Wikipedia). Cardiolipin biosynthesis occurs mainly in the mitochondria, but there also exists an alternative synthesis route for CDP-diacylglycerol that takes place in the endoplasmic reticulum. This second route may supplement this pathway. All membrane-localized enzymes are coloured dark green in the image. First, dihydroxyacetone phosphate (or glycerone phosphate) from glycolysis is used by the cytosolic enzyme glycerol-3-phosphate dehydrogenase [NAD(+)] to synthesize sn-glycerol 3-phosphate. Second, the mitochondrial outer membrane enzyme glycerol-3-phosphate acyltransferase esterifies an acyl-group to the sn-1 position of sn-glycerol 3-phosphate to form 1-acyl-sn-glycerol 3-phosphate (lysophosphatidic acid or LPA). Third, the enzyme 1-acyl-sn-glycerol-3-phosphate acyltransferase converts LPA into phosphatidic acid (PA or 1,2-diacyl-sn-glycerol 3-phosphate) by esterifying an acyl-group to the sn-2 position of the glycerol backbone. PA is then transferred to the inner mitochondrial membrane to continue cardiolipin synthesis. Fourth, magnesium-dependent phosphatidate cytidylyltransferase catalyzes the conversion of PA into CDP-diacylglycerol. Fifth, CDP-diacylglycerol--glycerol-3-phosphate 3-phosphatidyltransferase synthesizes phosphatidylglycerophosphate (PGP). Sixth, phosphatidylglycerophosphatase and protein-tyrosine phosphatase dephosphorylates PGP to form phosphatidylglycerol (PG). Last, cardiolipin synthase catalyzes the synthesis of cardiolipin by transferring a phosphatidyl group from a second CDP-diacylglycerol to PG. It requires a divalent metal cation cofactor.

References
PMID 16678169, PMID 21173190, PMID 22409430, PMID 16460752, PMID 24549054, PMID 7772607, PMID 14702039, PMID 17974005